One subsystem of AGORA2 Clostridium perfringens ATCC 13124, a genome-scale metabolic model of Clostridium perfringens ATCC 13124, version 2.01: 5 reactions and 12 genes.

1. Thioredoxin reductase (EC 1.8.1.9)
   H+ + NADPH + Oxidized thioredoxin <=> NADP+ + Reduced thioredoxin  (cytosol)
   Genes: g.203.peg.1937 or g.203.peg.1018

2. Thiosulfate thiol sulfurtransferase
   2 Reduced glutathione + thiosulfate(2-) <=> Oxidized glutathione + Hydrogen sulfide + Sulfite  (cytosol)
   Genes: g.203.peg.995 or g.203.peg.1152 or g.203.peg.2515

3. AMP,sulfite:(FAD) oxidoreductase, irreversible
   AMP + FAD + 2 H+ + Sulfite => 5-adenylyl sulfate(2-) + FADH2  (cytosol)

4. Sulfite reductase (ferredoxin), irreversible
   3 Reduced ferredoxin + 2 H+ + Sulfite => 3 Oxidized ferredoxin + 3 H2O + Hydrogen sulfide  (cytosol)
   Genes: g.203.peg.2719

5. sulfite reductase (NADPH2), EC 1.8.1.2
   5 H+ + 3 NADPH + Sulfite => 3 H2O + Hydrogen sulfide + 3 NADP+  (cytosol)
   Genes: 195103.9.peg.1634 and 195103.9.peg.1635 and 195103.9.peg.1636 and 195103.9.peg.1729 and 195103.9.peg.1730 and 195103.9.peg.1731

Subsystem: Sulfur metabolism